One subsystem of Lactobacillus paracasei strain Lpc-37 (Tjmoutinho/Lactobacillus), a genome-scale metabolic model of Lacticaseibacillus paracasei: 52 reactions and 42 genes.
The model file names no subsystems; reactions are grouped by the subsystem or pathway that their identifiers have in BiGG, VMH, KEGG or MetaCyc, so a group may be only a fragment of its pathway.

- H2O + ATP → ADP + Phosphate + H+ in the cytosol. ATP phosphohydrolase (protein-secreting) (EC 3.6.1.15, 3.6.1.3, 3.6.1.5), encoded by 1597_._137_._peg_._1498 or 1597_._137_._peg_._827.
- H2O + Guanosine 3',5'-bis(diphosphate) → PPi + GDP in the cytosol. guanosine-3',5'-bis(diphosphate) 3'-diphosphohydrolase (EC 3.1.7.2), encoded by 1597_._137_._peg_._426.
- ATP + AMP + H+ ⇌ 2 ADP in the cytosol. ATP:AMP phosphotransferase (EC 2.7.4.3), encoded by 1597_._137_._peg_._1356.
- GTP + trdrd → H2O + dGTP + trdox in the cytosol. 2'-Deoxyguanosine 5'-triphosphate:oxydized-thioredoxin 2'-oxidoreductase (EC 1.17.4.2), encoded by 1597_._137_._peg_._1957.
- ATP + dGDP ⇌ ADP + dGTP in the cytosol. ATP:dGDP phosphotransferase (EC 2.7.4.6), encoded by 1597_._137_._peg_._2700.
- ATP + Deoxyguanosine ⇌ ADP + H+ + dGMP in the cytosol. ATP:deoxyguanosine 5'-phosphotransferase (EC 2.7.1.113), encoded by (1597_._137_._peg_._91 and 1597_._137_._peg_._91) or 1597_._137_._peg_._91.
- ATP + H+ + dGMP ⇌ ADP + dGDP in the cytosol. ATP:(d)GMP phosphotransferase (EC 2.7.4.12, 2.7.4.8), encoded by 1597_._137_._peg_._528 or 1597_._137_._peg_._528.
- H2O + L-Glutamine + PRPP → PPi + L-Glutamate + H+ + 5-Phosphoribosylamine in the cytosol. 5-phosphoribosylamine:diphosphate phospho-alpha-D-ribosyltransferase (glutamate-amidating) (EC 2.4.2.14), encoded by 1597_._137_._peg_._649 or 1597_._137_._peg_._1906.
- ATP + Glycine + 5-Phosphoribosylamine → ADP + Phosphate + H+ + GAR in the cytosol. 5-Phospho-D-ribosylamine:glycine ligase (ADP-forming) (EC 6.3.4.13), encoded by 1597_._137_._peg_._645.
- 10-Formyltetrahydrofolate + GAR ⇌ H+ + Tetrahydrofolate + N-Formyl-GAR in the cytosol. 10-Formyltetrahydrofolate:5'-phosphoribosylglycinamide formyltransferase (EC 2.1.2.2), encoded by 1597_._137_._peg_._647 or 1597_._137_._peg_._647.
- 10-Formyltetrahydrofolate + AICAR ⇌ Tetrahydrofolate + FAICAR in the cytosol. 10-Formyltetrahydrofolate:5'-phosphoribosyl-5-amino-4-imidazolecarboxamide formyltransferase (EC 2.1.2.3), encoded by 1597_._137_._peg_._646 and 1597_._137_._peg_._646.
- H2O + IMP ⇌ FAICAR in the cytosol. IMP 1,2-hydrolase (decyclizing) (EC 2.1.2.3, 3.5.4.10), encoded by 1597_._137_._peg_._646 and 1597_._137_._peg_._646.
- H2O + ATP + L-Glutamine + N-Formyl-GAR → ADP + Phosphate + L-Glutamate + H+ + 5'-Phosphoribosylformylglycinamidine in the cytosol. 5'-Phosphoribosylformylglycinamide:L-glutamine amido-ligase (ADP-forming) (EC 6.3.5.3), encoded by 1597_._137_._peg_._650 and 1597_._137_._peg_._651 and 1597_._137_._peg_._652.
- ATP + 5'-Phosphoribosylformylglycinamidine ⇌ ADP + Phosphate + H+ + AIR in the cytosol. 2-(Formamido)-N1-(5-phosphoribosyl)acetamidine cyclo-ligase (ADP-forming) (EC 6.3.3.1), encoded by 1597_._137_._peg_._648 or 1597_._137_._peg_._648.
- ATP + GDP ⇌ ADP + GTP in the cytosol. ATP:GDP phosphotransferase (EC 2.7.4.6), encoded by 1597_._137_._peg_._2700.
- Phosphate + Guanosine ⇌ Guanine + Ribose 1-phosphate in the cytosol. guanosine:phosphate alpha-D-ribosyltransferase (EC 2.4.2.1, 2.4.2.15), encoded by 1597_._137_._peg_._2118.
- PRPP + Guanine → PPi + H+ + GMP in the cytosol. GMP:diphosphate 5-phospho-alpha-D-ribosyltransferase (EC 2.4.2.22, 2.4.2.7, 2.4.2.8), encoded by 1597_._137_._peg_._1404.
- NADPH + 2 H+ + GMP → NADP + NH3 + IMP in the cytosol. inosine-5'-phosphate:NADP+ oxidoreductase (aminating) (EC 1.6.6.8, 1.7.1.7), encoded by 1597_._137_._peg_._2838.
- GTP + L-Aspartate + IMP → Phosphate + GDP + 2 H+ + Adenylosuccinate in the cytosol. IMP:L-aspartate ligase (GDP-forming) (EC 6.3.4.4), encoded by 1597_._137_._peg_._1947.
- Adenylosuccinate ⇌ AMP + Fumarate in the cytosol. N6-(1,2-dicarboxyethyl)AMP AMP-lyase (fumarate-forming) (EC 4.3.2.2), encoded by 1597_._137_._peg_._3073 or 1597_._137_._peg_._3073.
- SAICAR ⇌ H+ + Fumarate + AICAR in the cytosol. 1-(5'-Phosphoribosyl)-5-amino-4-(N-succinocarboxamide)-imidazole AMP-lyase (EC 4.3.2.2), encoded by 1597_._137_._peg_._3073 or 1597_._137_._peg_._3073.
- H2O + NAD + IMP ⇌ NADH + H+ + XMP in the cytosol. IMP:NAD+ oxidoreductase (EC 1.1.1.205), encoded by 1597_._137_._peg_._2058.
- ATP + H+ + GMP ⇌ ADP + GDP in the cytosol. ATP:GMP phosphotransferase (EC 2.7.4.8), encoded by 1597_._137_._peg_._528 or 1597_._137_._peg_._528.
- Phosphate + Deoxyguanosine ⇌ Guanine + deoxyribose-1-phosphate in the cytosol. Deoxyguanosine:orthophosphate ribosyltransferase (EC 2.4.2.1, 2.4.2.4), encoded by 1597_._137_._peg_._2118.
- H2O + H+ + Guanine → NH3 + XAN in the cytosol. Guanine aminohydrolase (EC 3.5.4.3), encoded by 1597_._137_._peg_._21 or 1597_._137_._peg_._1083.
- PRPP + XAN → PPi + H+ + XMP in the cytosol. XMP:pyrophosphate phosphoribosyltransferase (EC 2.4.2.22, 2.4.2.8), encoded by 1597_._137_._peg_._1404 or 1597_._137_._peg_._3070.
- Phosphate + Xanthosine ⇌ XAN + Ribose 1-phosphate in the cytosol. Xanthosine:orthophosphate ribosyltransferase (EC 2.4.2.-, 2.4.2.1), encoded by 1597_._137_._peg_._2118.
- Phosphate + Inosine ⇌ HYXN + Ribose 1-phosphate in the cytosol. inosine:phosphate alpha-D-ribosyltransferase (EC 2.4.2.1, 2.4.2.15), encoded by 1597_._137_._peg_._2118.
- PRPP + HYXN → PPi + H+ + IMP in the cytosol. IMP:diphosphate phospho-D-ribosyltransferase (EC 2.4.2.8), encoded by 1597_._137_._peg_._1404.
- Phosphate + Deoxyinosine ⇌ HYXN + deoxyribose-1-phosphate in the cytosol. Deoxyinosine:orthophosphate ribosyltransferase (EC 2.4.2.1, 2.4.2.4), encoded by 1597_._137_._peg_._2118.
- Phosphate + Deoxyadenosine ⇌ Adenine + deoxyribose-1-phosphate in the cytosol. Deoxyadenosine:orthophosphate ribosyltransferase (EC 2.4.2.1), encoded by 1597_._137_._peg_._2118.
- PRPP + Adenine → PPi + AMP + H+ in the cytosol. AMP:diphosphate phospho-D-ribosyltransferase (EC 2.4.2.7, 2.4.2.8), encoded by 1597_._137_._peg_._452.
- Phosphate + Adenosine ⇌ Adenine + Ribose 1-phosphate in the cytosol. Adenosine:phosphate alpha-D-ribosyltransferase (EC 2.4.2.1), encoded by 1597_._137_._peg_._2118.
- Phosphate + Urate-3-ribonucleoside ⇌ Urate + Ribose 1-phosphate in the cytosol. urate-3-ribonucleoside:phosphate D-ribosyltransferase (EC 2.4.2.16), encoded by 1597_._137_._peg_._1082.
- ATP + L-Aspartate + 5'-Phosphoribosyl-4-carboxy-5-aminoimidazole → ADP + Phosphate + H+ + SAICAR in the cytosol. 1-(5-Phosphoribosyl)-5-amino-4-carboxyimidazole:L-aspartate ligase (ADP-forming) (EC 6.3.2.6), encoded by 1597_._137_._peg_._653 or 1597_._137_._peg_._648.
- ATP + IDP ⇌ ADP + ITP in the cytosol. ATP:IDP phosphotransferase (EC 2.7.4.6), encoded by 1597_._137_._peg_._2700.
- H2O + ADPribose → AMP + 2 H+ + ribose-5-phosphate in the cytosol. ADPribose ribophosphohydrolase (EC 3.6.1.-, 3.6.1.13, 3.6.1.21), encoded by 1597_._137_._peg_._173 or 1597_._137_._peg_._327.
- ATP + Deoxyadenosine ⇌ ADP + H+ + dAMP in the cytosol. ATP:deoxyadenosine 5'-phosphotransferase (EC 2.7.1.76), encoded by 1597_._137_._peg_._91 and 1597_._137_._peg_._91.
- ATP + H+ + dAMP ⇌ ADP + dADP in the cytosol. ATP:dAMP phosphotransferase (EC 2.7.4.11, 2.7.4.3), encoded by 1597_._137_._peg_._1356.
- ATP + dADP ⇌ ADP + dATP in the cytosol. ATP:dADP phosphotransferase (EC 2.7.4.6), encoded by 1597_._137_._peg_._2700.
- ADP + trdrd → H2O + dADP + trdox in the cytosol. 2'-Deoxyadenosine 5'-diphosphate:oxidized-thioredoxin 2'-oxidoreductase (EC 1.17.4.1), encoded by (1597_._137_._peg_._2500 or 1597_._137_._peg_._360) and (1597_._137_._peg_._2501 or 1597_._137_._peg_._361) and (1597_._137_._peg_._2502 or 1597_._137_._peg_._2709).
- ATP + GTP ⇌ AMP + 2 H+ + Guanosine 5'-triphosphate,3'-diphosphate in the cytosol. ATP:GTP 3'-diphosphotransferase (EC 2.7.6.5), encoded by 1597_._137_._peg_._426 or 1597_._137_._peg_._2829.
- ATP → PPi + H+ + cAMP in the cytosol. ATP diphosphate-lyase (cyclizing; 3',5'-cyclic-AMP-forming) (EC 4.6.1.1), encoded by 1597_._137_._peg_._2828 or 1597_._137_._peg_._2828.
- H2O + 2',3'-Cyclic AMP → H+ + 3'-AMP in the cytosol. 2',3'-Cyclic AMP 3'-nucleotidohydrolase (EC 3.1.4.16), encoded by 1597_._137_._peg_._242.
- H2O + 2',3'-Cyclic GMP → H+ + Gp in the cytosol. 2',3'-Cyclic GMP 3'-nucleotidohydrolase (EC 3.1.4.16), encoded by 1597_._137_._peg_._242.
- ATP + Adenosine ⇌ ADP + AMP + H+ in the cytosol. ATP:adenosine 5'-phosphotransferase (EC 2.7.1.20, 2.7.1.74), encoded by 1597_._137_._peg_._605.
- GDP + trdrd → H2O + dGDP + trdox in the cytosol. 2'-Deoxyguanosine 5'-diphosphate:oxidized-thioredoxin 2'-oxidoreductase (EC 1.17.4.1), encoded by (1597_._137_._peg_._2500 or 1597_._137_._peg_._360) and (1597_._137_._peg_._2501 or 1597_._137_._peg_._361) and (1597_._137_._peg_._2502 or 1597_._137_._peg_._2709).
- H2O + 5-Hydroxyisourate → H+ + 5-Hydroxy-2-oxo-4-ureido-2,5-dihydro-1H-imidazole-5-carboxylate in the cytosol. 5-Hydroxyisourate amidohydrolase (EC 3.5.2.17), encoded by 1597_._137_._peg_._344.
- 5-Hydroxy-2-oxo-4-ureido-2,5-dihydro-1H-imidazole-5-carboxylate → CO2 + (R)-Allantoin in the cytosol. rxn04457, no gene assigned.
- H2O + H+ + Deoxyadenosine → NH3 + Deoxyinosine in the cytosol. Deoxyadenosine aminohydrolase (EC 3.5.4.4), encoded by 1597_._137_._peg_._1083.
- H2O + H+ + Adenosine → NH3 + Inosine in the cytosol. Adenosine aminohydrolase (EC 3.5.4.4), encoded by 1597_._137_._peg_._1083.
- ATP + trdrd → H2O + dATP + trdox in the cytosol. 2'-Deoxyadenosine 5'-triphosphate:oxydized-thioredoxin 2'-oxidoreductase (EC 1.17.4.2), encoded by 1597_._137_._peg_._1957.

Subsystem: Purine metabolism